Oxidative phosphorylation - Pseudomonas alvandae B21-020
KEGG pathway pcas00190
Organism: Pseudomonas alvandae B21-020 (Prokaryotes > Bacteria > other Gammaproteobacteria > Pseudomonas)
The steps and any description are KEGG's general ones. This genome's genes are matched to them by orthology.
Class: Metabolism > Energy metabolism

## Reactions
  Succinate + Quinone => Fumarate + Hydroquinone. Quinone + Succinate <=> Hydroquinone + Fumarate (R02164, EC 1.3.5.1). Catalysed by succinate dehydrogenase flavoprotein subunit: sdhA (LOY40_07830); succinate dehydrogenase iron-sulfur subunit: LOY40_07835; succinate dehydrogenase cytochrome b subunit: sdhC (LOY40_07820); succinate dehydrogenase membrane anchor subunit: sdhD (LOY40_07825).
  Ubiquinone + NADH + H+ => Ubiquinol + NAD+. Ubiquinone + NADH + H+ + 4 H+ <=> Ubiquinol + NAD+ + 4 H+ (R11945, EC 7.1.1.2). Catalysed by NADH-quinone oxidoreductase subunit A: LOY40_18675; NADH-quinone oxidoreductase subunit B: LOY40_18680; NADH-quinone oxidoreductase subunit E: nuoE (LOY40_18690); NADH-quinone oxidoreductase subunit F: nuoF (LOY40_18695); NADH-quinone oxidoreductase subunit G: nuoG (LOY40_18700); NADH-quinone oxidoreductase subunit H: nuoH (LOY40_18705); NADH-quinone oxidoreductase subunit I: nuoI (LOY40_18710); NADH-quinone oxidoreductase subunit J: nuoJ (LOY40_18715); NADH-quinone oxidoreductase subunit K: nuoK (LOY40_18720); NADH-quinone oxidoreductase subunit L: nuoL (LOY40_18725); NADH-quinone oxidoreductase subunit M: nuoM (LOY40_18730); NADH-quinone oxidoreductase subunit N: nuoN (LOY40_18735); NADH-quinone oxidoreductase subunit C/D: nuoC (LOY40_18685).

## Other genes on the map
  LOY40_14110: NAD(P)/FAD-dependent oxidoreductase [K03885; EC 1.6.5.9]
  LOY40_24660: NAD(P)/FAD-dependent oxidoreductase [K03885; EC 1.6.5.9]
  petA (LOY40_04960): ubiquinol-cytochrome c reductase iron-sulfur subunit [K00411; EC 7.1.1.8]
  LOY40_04965: cytochrome bc complex cytochrome b subunit [K00412]
  LOY40_04970: cytochrome c1 [K00413]
  cyoE (LOY40_04790): heme o synthase [K02257; EC 2.5.1.141]
  cyoE (LOY40_00475): heme o synthase [K02257; EC 2.5.1.141]
  cyoD (LOY40_04785): cytochrome o ubiquinol oxidase subunit IV [K02300]
  cyoD (LOY40_25570): cytochrome o ubiquinol oxidase subunit IV [K02300]
  LOY40_00500: cytochrome c oxidase subunit 3 [K02276; EC 7.1.1.9]
  ctaD (LOY40_00510): cytochrome c oxidase subunit I [K02274; EC 7.1.1.9]
  coxB (LOY40_00515): cytochrome c oxidase subunit II [K02275; EC 7.1.1.9]
  LOY40_00505: cytochrome c oxidase assembly protein [K02258]
  LOY40_00480: COX15/CtaA family protein [K02259; EC 1.17.99.9]
  ccoN (LOY40_09210): cytochrome-c oxidase, cbb3-type subunit I [K00404; EC 7.1.1.9]
  ccoN (LOY40_09230): cytochrome-c oxidase, cbb3-type subunit I [K00404; EC 7.1.1.9]
  ccoO (LOY40_09205): cytochrome-c oxidase, cbb3-type subunit II [K00405]
  ccoO (LOY40_09225): cytochrome-c oxidase, cbb3-type subunit II [K00405]
  LOY40_09200: CcoQ/FixQ family Cbb3-type cytochrome c oxidase assembly chaperone [K00407]
  LOY40_09220: cbb3-type cytochrome c oxidase subunit 3 [K00407]
  ccoP (LOY40_09195): cytochrome-c oxidase, cbb3-type subunit III [K00406]
  ccoP (LOY40_09215): cytochrome-c oxidase, cbb3-type subunit III [K00406]
  LOY40_04780: cytochrome o ubiquinol oxidase subunit III [K02299]
  cyoC (LOY40_25575): cytochrome o ubiquinol oxidase subunit III [K02299]
  cyoB (LOY40_04775): cytochrome o ubiquinol oxidase subunit I [K02298; EC 7.1.1.3]
  cyoB (LOY40_25580): cytochrome o ubiquinol oxidase subunit I [K02298; EC 7.1.1.3]
  cyoA (LOY40_04770): ubiquinol oxidase subunit II [K02297; EC 7.1.1.3]
  cyoA (LOY40_25585): ubiquinol oxidase subunit II [K02297; EC 7.1.1.3]
  LOY40_24965: cytochrome ubiquinol oxidase subunit I [K00425; EC 7.1.1.7]
  cydB (LOY40_24960): cytochrome d ubiquinol oxidase subunit II [K00426; EC 7.1.1.7]
  LOY40_13770: c-type cytochrome [K08738]
  LOY40_22095: cache domain-containing protein [K08738]
  atpA (LOY40_29195): F0F1 ATP synthase subunit alpha [K02111; EC 7.1.2.2, 7.2.2.1]
  atpD (LOY40_29185): F0F1 ATP synthase subunit beta [K02112; EC 7.1.2.2, 7.2.2.1]
  atpG (LOY40_29190): F0F1 ATP synthase subunit gamma [K02115]
  LOY40_29200: F0F1 ATP synthase subunit delta [K02113]
  LOY40_29180: F0F1 ATP synthase subunit epsilon [K02114]
  atpB (LOY40_29215): F0F1 ATP synthase subunit A [K02108]
  LOY40_29205: F0F1 ATP synthase subunit B [K02109]
  atpE (LOY40_29210): F0F1 ATP synthase subunit C [K02110]
  ppa (LOY40_25425): inorganic diphosphatase [K01507; EC 3.6.1.1]
  ppk1 (LOY40_28040): polyphosphate kinase 1 [K00937; EC 2.7.4.1]

## Modules complete in this genome
  Cytochrome c oxidase, cbb3-type (M00156)
  NADH:quinone oxidoreductase, prokaryotes (M00144)
  Succinate dehydrogenase, prokaryotes (M00149)
  Cytochrome bc1 complex respiratory unit (M00151)
  Cytochrome c oxidase, prokaryotes (M00155)
  Cytochrome o ubiquinol oxidase (M00417)
  F-type ATPase, prokaryotes and chloroplasts (M00157)
